One subsystem of AGORA2 Salmonella enterica subsp enterica serovar Paratyphi A str ZJ98 53, a genome-scale metabolic model of Salmonella enterica subsp enterica serovar Paratyphi A str ZJ98 53, version 2.01: 13 reactions and 14 genes.

1. 4-amino-5-hydroxymethyl-2-methylpyrimidine synthetase
   5-amino-1-(5-phospho-D-ribosyl)imidazole + H2O -> 4-Amino-5-hydroxymethyl-2-methylpyrimidine + glycolaldehyde + 0.5 O2 + phosphate  (cytosol)
   Genes: ZJSPA_RS24720

2. hydroxymethylpyrimidine kinase (ATP), EC 2.7.1.49
   4-Amino-5-hydroxymethyl-2-methylpyrimidine + ATP -> 4-Amino-2-methyl-5-phosphomethylpyrimidine + ADP + H+  (cytosol)
   Genes: ZJSPA_RS10060

3. phosphomethylpyrimidine kinase, EC 2.7.4.7
   4-Amino-2-methyl-5-phosphomethylpyrimidine + ATP -> 2-Methyl-4-amino-5-hydroxymethylpyrimidine diphosphate + ADP  (cytosol)
   Genes: 1072572.3.692_18.peg

4. thiamine-phosphate diphosphorylase, EC 2.5.1.3
   2-Methyl-4-amino-5-hydroxymethylpyrimidine diphosphate + 4-Methyl-5-(2-phosphoethyl)-thiazole + H+ -> Diphosphate + Thiamin monophosphate  (cytosol)
   Genes: ZJSPA_RS24715

5. thiamine-phosphate kinase, EC 2.7.4.16
   ATP + Thiamin monophosphate -> ADP + Thiamine diphosphate  (cytosol)
   Genes: ZJSPA_RS17180

6. Thiamine-phosphate diphosphorylase
   2-Methyl-4-amino-5-hydroxymethylpyrimidine diphosphate + 4-Methyl-5-[2-(phosphonooxy)ethyl]-1,3-thiazole-2-carboxylate + 2 H+ <-> CO2 + Diphosphate + Thiamin monophosphate  (cytosol)
   Genes: 1072572.3.4184_5.peg

7. 4-amino-2-methyl-5-phosphomethylpyrimidine synthetase
   5-amino-1-(5-phospho-D-ribosyl)imidazole + H2O + NAD+ -> 4-Amino-2-methyl-5-phosphomethylpyrimidine + 2 Formate + 3 H+ + NADH  (cytosol)

8. 4-amino-2-methyl-5-phosphomethylpyrimidine synthetase
   5-amino-1-(5-phospho-D-ribosyl)imidazole + S-Adenosyl-L-methionine -> 4-Amino-2-methyl-5-phosphomethylpyrimidine + carbon monoxide + 5-Deoxyadenosine + Formate + 2 H+ + L-methionine  (cytosol)
   Genes: 1072572.3.4185_16.peg

9. hydroxyethylthiazole kinase, EC 2.7.1.50
   4-Methyl-5-(2-hydroxyethyl)-thiazole + ATP -> 4-Methyl-5-(2-phosphoethyl)-thiazole + ADP + H+  (cytosol)
   Genes: ZJSPA_RS10055

10. tRNA uracil 4-sulfurtransferase
   Adenylyl-[ThiS protein] + S-sulfanylcysteine-[IscS protein] + NADPH <-> AMP + HS-[IscS protein] + NADP+ + Thiocarboxy-[ThiS protein]  (cytosol)
   Genes: 1072572.3.2399_21.peg

11. Thiazole synthase
   1-deoxy-D-xylulose 5-phosphate + Iminoglycine + Thiocarboxy-[ThiS protein] <-> 2-[(2R,5Z)-2-Carboxy-4-methylthiazol-5(2H)-ylidene]ethyl phosphate + 2 H2O + H+ + [ThiS protein]  (cytosol)
   Genes: 1072572.3.4181.peg

12. thiazole phosphate synthesis
   ATP + L-cysteine + 1-deoxy-D-xylulose 5-phosphate + L-tyrosine -> 4-Hydroxy-benzyl alcohol + 4-Methyl-5-(2-phosphoethyl)-thiazole + L-alanine + AMP + CO2 + H2O + H+ + Diphosphate  (cytosol)
   Genes: unknown gene and ZJSPA_RS24705 and unknown gene and ZJSPA_RS24710 and unknown gene and ZJSPA_RS24700

13. thiamine kinase, EC 2.7.1.89
   ATP + Thiamin -> ADP + H+ + Thiamin monophosphate  (cytosol)
   Genes: ZJSPA_RS14175

Subsystem: Thiamine metabolism